Gut microbiome atlas model msp_0477: C5-Branched dibasic acid metabolism
Organism: Firmicutes bacterium CAG:83 (metagenomic species pangenome msp_0477)
3 reactions.
The model file names no subsystems; reactions are grouped by the subsystem or pathway that their identifiers have in BiGG, VMH, KEGG or MetaCyc, so a group may be only a fragment of its pathway.

- H+ + cis-Aconitate -> CO2 + Itaconate in the cytosol. cis-Aconitate carboxy-lyase (EC 4.1.1.6), no gene assigned.
- Succinyl-CoA + Itaconate <-> Succinate + Itaconyl-CoA in the cytosol. Succinyl-CoA:citramalate CoA-transferase (EC 2.8.3.7), no gene assigned.
- Succinyl-CoA + S-Citramalate <-> Succinate + L-Citramalyl-CoA in the cytosol. Succinyl-CoA:citramalate CoA-transferase (EC 2.8.3.7), no gene assigned.